Biosynthesis of secondary metabolites - Pyramidobacter sp. YE332 (part 1 of 2)
KEGG pathway pyy01110
Organism: Pyramidobacter sp. YE332 (Prokaryotes > Bacteria > Synergistota > Pyramidobacter)
Derived from the reference map by orthology, which does not show that the pathway is active here.
Class: Pathway map

Histidine biosynthesis, PRPP => histidine (module M00026, complete in this genome):
(1) 5-Phospho-alpha-D-ribose 1-diphosphate <=> 1-(5-Phospho-D-ribosyl)-ATP. 1-(5-Phospho-D-ribosyl)-ATP + Diphosphate <=> ATP + 5-Phospho-alpha-D-ribose 1-diphosphate (R01071, EC 2.4.2.17). Catalysed by ATP phosphoribosyltransferase: hisG (RAH42_03055); ATP phosphoribosyltransferase regulatory subunit: RAH42_03060.
(2) 1-(5-Phospho-D-ribosyl)-ATP <=> Phosphoribosyl-AMP. 1-(5-Phospho-D-ribosyl)-ATP + H2O <=> Phosphoribosyl-AMP + Diphosphate (R04035, EC 3.6.1.31). Catalysed by phosphoribosyl-AMP cyclohydrolase / phosphoribosyl-ATP pyrophosphohydrolase: hisIE (RAH42_03020).
(3) Phosphoribosyl-AMP <=> 5-(5-Phospho-D-ribosylaminoformimino)-1-(5-phosphoribosyl)-imidazole-4-carboxamide. Phosphoribosyl-AMP + H2O <=> 5-(5-Phospho-D-ribosylaminoformimino)-1-(5-phosphoribosyl)-imidazole-4-carboxamide (R04037, EC 3.5.4.19). Catalysed by phosphoribosyl-AMP cyclohydrolase / phosphoribosyl-ATP pyrophosphohydrolase: hisIE.
(4) 5-(5-Phospho-D-ribosylaminoformimino)-1-(5-phosphoribosyl)-imidazole-4-carboxamide <=> N-(5'-Phospho-D-1'-ribulosylformimino)-5-amino-1-(5''-phospho-D-ribosyl)-4-imidazolecarboxamide (R04640, EC 5.3.1.16). Catalysed by phosphoribosylformimino-5-aminoimidazole carboxamide ribotide isomerase: hisA (RAH42_03030).
(5) N-(5'-Phospho-D-1'-ribulosylformimino)-5-amino-1-(5''-phospho-D-ribosyl)-4-imidazolecarboxamide <=> D-erythro-1-(Imidazol-4-yl)glycerol 3-phosphate. N-(5'-Phospho-D-1'-ribulosylformimino)-5-amino-1-(5''-phospho-D-ribosyl)-4-imidazolecarboxamide + L-Glutamine <=> D-erythro-1-(Imidazol-4-yl)glycerol 3-phosphate + 1-(5'-Phosphoribosyl)-5-amino-4-imidazolecarboxamide + L-Glutamate (R04558, EC 4.3.2.10). Catalysed by imidazole glycerol-phosphate synthase subunit HisF: hisF (RAH42_03025); imidazole glycerol-phosphate synthase subunit HisH: hisH (RAH42_03035).
(6) D-erythro-1-(Imidazol-4-yl)glycerol 3-phosphate <=> 3-(Imidazol-4-yl)-2-oxopropyl phosphate. D-erythro-1-(Imidazol-4-yl)glycerol 3-phosphate <=> 3-(Imidazol-4-yl)-2-oxopropyl phosphate + H2O (R03457, EC 4.2.1.19). Catalysed by imidazoleglycerol-phosphate dehydratase: hisB (RAH42_03040).
(7) 3-(Imidazol-4-yl)-2-oxopropyl phosphate <=> L-Histidinol phosphate. L-Histidinol phosphate + 2-Oxoglutarate <=> 3-(Imidazol-4-yl)-2-oxopropyl phosphate + L-Glutamate (R03243, EC 2.6.1.9). Catalysed by histidinol-phosphate aminotransferase: hisC (RAH42_03045).
(8) L-Histidinol phosphate <=> L-Histidinol. L-Histidinol phosphate + H2O <=> L-Histidinol + Orthophosphate (R03013, EC 3.1.3.15). Catalysed by histidinol-phosphatase (PHP family): RAH42_03015, RAH42_03715.
(9) L-Histidinol <=> L-Histidinal. L-Histidinol + NAD+ <=> L-Histidinal + NADH + H+ (R03012, EC 1.1.1.23). Catalysed by histidinol dehydrogenase: hisD (RAH42_03050).
(10) L-Histidinal <=> L-Histidine. L-Histidinal + H2O + NAD+ <=> L-Histidine + NADH + H+ (R01163, EC 1.1.1.23). Catalysed by histidinol dehydrogenase: hisD.

Riboflavin biosynthesis, plants and bacteria, GTP => riboflavin/FMN/FAD (module M00125, partly present):
(1) GTP <=> 2,5-Diamino-6-(5-phospho-D-ribosylamino)pyrimidin-4(3H)-one. GTP + 4 H2O <=> Formate + 2,5-Diamino-6-(5-phospho-D-ribosylamino)pyrimidin-4(3H)-one + 2 Orthophosphate (R00425, EC 3.5.4.25). Catalysed by 3,4-dihydroxy 2-butanone 4-phosphate synthase / GTP cyclohydrolase II: RAH42_05000.
(2) 2,5-Diamino-6-(5-phospho-D-ribosylamino)pyrimidin-4(3H)-one <=> 5-Amino-6-(5'-phosphoribosylamino)uracil. 2,5-Diamino-6-(5-phospho-D-ribosylamino)pyrimidin-4(3H)-one + H2O <=> 5-Amino-6-(5'-phosphoribosylamino)uracil + Ammonia (R03459, EC 3.5.4.26). Catalysed by diaminohydroxyphosphoribosylaminopyrimidine deaminase / 5-amino-6-(5-phosphoribosylamino)uracil reductase: ribD (RAH42_09670).
(3) 5-Amino-6-(5'-phosphoribosylamino)uracil <=> 5-Amino-6-(5'-phospho-D-ribitylamino)uracil. 5-Amino-6-(5'-phospho-D-ribitylamino)uracil + NADP+ <=> 5-Amino-6-(5'-phosphoribosylamino)uracil + NADPH + H+ (R03458, EC 1.1.1.193). Catalysed by diaminohydroxyphosphoribosylaminopyrimidine deaminase / 5-amino-6-(5-phosphoribosylamino)uracil reductase: ribD.
(4) 5-Amino-6-(5'-phospho-D-ribitylamino)uracil <=> 5-Amino-6-(1-D-ribitylamino)uracil. Reaction R07280. No gene is listed for this step.
(5) New starting compound: D-Ribulose 5-phosphate <=> L-3,4-Dihydroxybutan-2-one 4-phosphate. D-Ribulose 5-phosphate <=> L-3,4-Dihydroxybutan-2-one 4-phosphate + Formate (R07281, EC 4.1.99.12). Catalysed by 3,4-dihydroxy 2-butanone 4-phosphate synthase / GTP cyclohydrolase II: RAH42_05000.
(6) 5-Amino-6-(1-D-ribitylamino)uracil + L-3,4-Dihydroxybutan-2-one 4-phosphate <=> 6,7-Dimethyl-8-(D-ribityl)lumazine. 5-Amino-6-(1-D-ribitylamino)uracil + L-3,4-Dihydroxybutan-2-one 4-phosphate <=> 6,7-Dimethyl-8-(D-ribityl)lumazine + 2 H2O + Orthophosphate (R04457, EC 2.5.1.78). Catalysed by 6,7-dimethyl-8-ribityllumazine synthase: ribE (RAH42_09660).
(7) 6,7-Dimethyl-8-(D-ribityl)lumazine <=> Riboflavin. 2 6,7-Dimethyl-8-(D-ribityl)lumazine <=> Riboflavin + 5-Amino-6-(1-D-ribitylamino)uracil (R00066, EC 2.5.1.9). Catalysed by riboflavin synthase: RAH42_09665.
(8) Riboflavin <=> FMN. ATP + Riboflavin <=> ADP + FMN (R00549, EC 2.7.1.26). Catalysed by riboflavin kinase / FMN adenylyltransferase: ribF (RAH42_09525).
(9) FMN <=> FAD. ATP + FMN <=> Diphosphate + FAD (R00161, EC 2.7.7.2). Catalysed by riboflavin kinase / FMN adenylyltransferase: ribF.

C5 isoprenoid biosynthesis, non-mevalonate pathway (module M00096, partly present):
(1) D-Glyceraldehyde 3-phosphate + Pyruvate <=> 1-Deoxy-D-xylulose 5-phosphate. Pyruvate + D-Glyceraldehyde 3-phosphate <=> 1-Deoxy-D-xylulose 5-phosphate + CO2 (R05636, EC 2.2.1.7). Catalysed by 1-deoxy-D-xylulose-5-phosphate synthase: dxs (RAH42_06495).
(2) 1-Deoxy-D-xylulose 5-phosphate <=> 2-C-Methyl-D-erythritol 4-phosphate. 2-C-Methyl-D-erythritol 4-phosphate + NADP+ <=> 1-Deoxy-D-xylulose 5-phosphate + NADPH + H+ (R05688, EC 1.1.1.267). Catalysed by 1-deoxy-D-xylulose-5-phosphate reductoisomerase: RAH42_06580.
(3) 2-C-Methyl-D-erythritol 4-phosphate <=> 4-(Cytidine 5'-diphospho)-2-C-methyl-D-erythritol. 2-C-Methyl-D-erythritol 4-phosphate + CTP <=> 4-(Cytidine 5'-diphospho)-2-C-methyl-D-erythritol + Diphosphate (R05633, EC 2.7.7.60). Catalysed by 2-C-methyl-D-erythritol 4-phosphate cytidylyltransferase / 2-C-methyl-D-erythritol 2,4-cyclodiphosphate synthase: ispF (RAH42_09575).
(4) 4-(Cytidine 5'-diphospho)-2-C-methyl-D-erythritol <=> 2-Phospho-4-(cytidine 5'-diphospho)-2-C-methyl-D-erythritol. 4-(Cytidine 5'-diphospho)-2-C-methyl-D-erythritol + ATP <=> 2-Phospho-4-(cytidine 5'-diphospho)-2-C-methyl-D-erythritol + ADP (R05634, EC 2.7.1.148). Catalysed by 4-diphosphocytidyl-2-C-methyl-D-erythritol kinase: RAH42_08545.
(5) 2-Phospho-4-(cytidine 5'-diphospho)-2-C-methyl-D-erythritol <=> 2-C-Methyl-D-erythritol 2,4-cyclodiphosphate. 2-Phospho-4-(cytidine 5'-diphospho)-2-C-methyl-D-erythritol <=> 2-C-Methyl-D-erythritol 2,4-cyclodiphosphate + CMP (R05637, EC 4.6.1.12). Catalysed by 2-C-methyl-D-erythritol 4-phosphate cytidylyltransferase / 2-C-methyl-D-erythritol 2,4-cyclodiphosphate synthase: ispF.
(6) 2-C-Methyl-D-erythritol 2,4-cyclodiphosphate <=> 1-Hydroxy-2-methyl-2-butenyl 4-diphosphate. 2-C-Methyl-D-erythritol 2,4-cyclodiphosphate + 2 Reduced ferredoxin <=> 1-Hydroxy-2-methyl-2-butenyl 4-diphosphate + H2O + 2 Oxidized ferredoxin (R08689, EC 1.17.7.1). Catalysed by (E)-4-hydroxy-3-methylbut-2-enyl-diphosphate synthase: ispG (RAH42_06570). Alternatively: 1-Hydroxy-2-methyl-2-butenyl 4-diphosphate + H2O + Oxidized flavodoxin <=> 2-C-Methyl-D-erythritol 2,4-cyclodiphosphate + Reduced flavodoxin (R10859, EC 1.17.7.3). Catalysed by (E)-4-hydroxy-3-methylbut-2-enyl-diphosphate synthase: ispG.
(7) 1-Hydroxy-2-methyl-2-butenyl 4-diphosphate <=> Isopentenyl diphosphate. 1-Hydroxy-2-methyl-2-butenyl 4-diphosphate + 2 Reduced ferredoxin + 2 H+ <=> Isopentenyl diphosphate + 2 Oxidized ferredoxin + H2O (R05884, EC 1.17.7.4). Catalysed by 4-hydroxy-3-methylbut-2-en-1-yl diphosphate reductase: ispH (RAH42_06965).
(8) Isopentenyl diphosphate <=> Dimethylallyl diphosphate. Reaction R01123. No gene is listed for this step.

Lysine biosynthesis, DAP aminotransferase pathway, aspartate => lysine (module M00527, partly present):
(1) L-Aspartate <=> 4-Phospho-L-aspartate. ATP + L-Aspartate <=> ADP + 4-Phospho-L-aspartate (R00480, EC 2.7.2.4). Catalysed by aspartate kinase: RAH42_12640.
(2) 4-Phospho-L-aspartate <=> L-Aspartate 4-semialdehyde. L-Aspartate 4-semialdehyde + Orthophosphate + NADP+ <=> 4-Phospho-L-aspartate + NADPH + H+ (R02291, EC 1.2.1.11). Catalysed by aspartate-semialdehyde dehydrogenase: RAH42_12615.
(3) L-Aspartate 4-semialdehyde <=> (2S,4S)-4-Hydroxy-2,3,4,5-tetrahydrodipicolinate. L-Aspartate 4-semialdehyde + Pyruvate <=> (2S,4S)-4-Hydroxy-2,3,4,5-tetrahydrodipicolinate + H2O (R10147, EC 4.3.3.7). Catalysed by 4-hydroxy-tetrahydrodipicolinate synthase: dapA (RAH42_12625).
(4) (2S,4S)-4-Hydroxy-2,3,4,5-tetrahydrodipicolinate <=> 2,3,4,5-Tetrahydrodipicolinate. 2,3,4,5-Tetrahydrodipicolinate + NAD+ + H2O <=> (2S,4S)-4-Hydroxy-2,3,4,5-tetrahydrodipicolinate + NADH + H+ (R04198, EC 1.17.1.8). Catalysed by 4-hydroxy-tetrahydrodipicolinate reductase: RAH42_12630. Alternatively: 2,3,4,5-Tetrahydrodipicolinate + NADP+ + H2O <=> (2S,4S)-4-Hydroxy-2,3,4,5-tetrahydrodipicolinate + NADPH + H+ (R04199, EC 1.17.1.8). Catalysed by 4-hydroxy-tetrahydrodipicolinate reductase: RAH42_12630.
(5) 2,3,4,5-Tetrahydrodipicolinate <=> LL-2,6-Diaminoheptanedioate. Reaction R07613. No gene is listed for this step.
(6) LL-2,6-Diaminoheptanedioate <=> meso-2,6-Diaminoheptanedioate (R02735, EC 5.1.1.7). Catalysed by diaminopimelate epimerase: dapF (RAH42_01180).
(7) meso-2,6-Diaminoheptanedioate <=> L-Lysine. meso-2,6-Diaminoheptanedioate <=> L-Lysine + CO2 (R00451, EC 4.1.1.20). Catalysed by diaminopimelate decarboxylase: lysA (RAH42_12105).

Heme biosynthesis, plants and bacteria, glutamate => heme (module M00121, partly present):
(1) L-Glutamate <=> L-Glutamyl-tRNA(Glu). tRNA(Glu) + L-Glutamate + ATP <=> L-Glutamyl-tRNA(Glu) + Diphosphate + AMP (R05578, EC 6.1.1.17). Catalysed by glutamyl-tRNA synthetase: gltX (RAH42_06725).
(2) L-Glutamyl-tRNA(Glu) <=> (S)-4-Amino-5-oxopentanoate. Reaction R04109. No gene is listed for this step.
(3) (S)-4-Amino-5-oxopentanoate <=> 5-Aminolevulinate. Reaction R02272. No gene is listed for this step.
(4) 5-Aminolevulinate <=> Porphobilinogen. 2 5-Aminolevulinate <=> Porphobilinogen + 2 H2O (R00036, EC 4.2.1.24). Catalysed by porphobilinogen synthase: hemB (RAH42_10410).
(5) Porphobilinogen <=> Hydroxymethylbilane. 4 Porphobilinogen + H2O <=> Hydroxymethylbilane + 4 Ammonia (R00084, EC 2.5.1.61). Catalysed by hydroxymethylbilane synthase: hemC (RAH42_10420).
(6) Hydroxymethylbilane <=> Uroporphyrinogen III. Hydroxymethylbilane <=> Uroporphyrinogen III + H2O (R03165, EC 4.2.1.75). Catalysed by uroporphyrinogen III methyltransferase / synthase: cobA (RAH42_10415).
(7) Uroporphyrinogen III <=> Coproporphyrinogen III. Uroporphyrinogen III <=> Coproporphyrinogen III + 4 CO2 (R03197, EC 4.1.1.37). Catalysed by uroporphyrinogen decarboxylase: RAH42_04320.
(8) Coproporphyrinogen III <=> Protoporphyrinogen IX. Reaction R03220 or R06895. No gene is listed for this step.
(9) Protoporphyrinogen IX => Protoporphyrin. Reaction R03222 or R09489 or R12605. No gene is listed for this step.
(10) Protoporphyrin <=> Heme. Reaction R00310. No gene is listed for this step.

Ornithine-ammonia cycle (module M00978, partly present):
(1) Ammonia <=> L-Glutamine. ATP + L-Glutamate + Ammonia <=> ADP + Orthophosphate + L-Glutamine (R00253, EC 6.3.1.2). Catalysed by glutamine synthetase: RAH42_02575, RAH42_08830.
(2) L-Glutamine <=> Carbamoyl phosphate. 2 ATP + L-Glutamine + HCO3- + H2O <=> 2 ADP + Orthophosphate + L-Glutamate + Carbamoyl phosphate (R00575, EC 6.3.5.5). Catalysed by carbamoyl-phosphate synthase large subunit: carB (RAH42_04870); carbamoyl-phosphate synthase small subunit: RAH42_04865.
(3) Carbamoyl phosphate <=> L-Citrulline. Carbamoyl phosphate + L-Ornithine <=> Orthophosphate + L-Citrulline (R01398, EC 2.1.3.3). Catalysed by ornithine carbamoyltransferase: argF (RAH42_00645).
(4) L-Citrulline <=> N-(L-Arginino)succinate. ATP + L-Citrulline + L-Aspartate <=> AMP + Diphosphate + N-(L-Arginino)succinate (R01954, EC 6.3.4.5). Catalysed by argininosuccinate synthase: RAH42_03070.
(5) N-(L-Arginino)succinate <=> L-Arginine. N-(L-Arginino)succinate <=> Fumarate + L-Arginine (R01086, EC 4.3.2.1). Catalysed by argininosuccinate lyase: argH (RAH42_04340).
(6) L-Arginine <=> CO2 + Ammonia. Reaction R13308. No gene is listed for this step.

Shikimate pathway, phosphoenolpyruvate + erythrose-4P => chorismate (module M00022, partly present):
(1) Phosphoenolpyruvate + D-Erythrose 4-phosphate <=> 2-Dehydro-3-deoxy-D-arabino-heptonate 7-phosphate. Phosphoenolpyruvate + D-Erythrose 4-phosphate + H2O <=> 2-Dehydro-3-deoxy-D-arabino-heptonate 7-phosphate + Orthophosphate (R01826, EC 2.5.1.54). Catalysed by 3-deoxy-7-phosphoheptulonate synthase: aroF (RAH42_01430).
(2) 2-Dehydro-3-deoxy-D-arabino-heptonate 7-phosphate <=> 3-Dehydroquinate. 2-Dehydro-3-deoxy-D-arabino-heptonate 7-phosphate <=> 3-Dehydroquinate + Orthophosphate (R03083, EC 4.2.3.4). Catalysed by 3-dehydroquinate synthase: aroB (RAH42_01420).
(3) 3-Dehydroquinate <=> 3-Dehydroshikimate. 3-Dehydroquinate <=> 3-Dehydroshikimate + H2O (R03084, EC 4.2.1.10). Catalysed by 3-dehydroquinate dehydratase II: aroQ (RAH42_01390).
(4) 3-Dehydroshikimate <=> Shikimate. Reaction R02413. No gene is listed for this step.
(5) Shikimate <=> Shikimate 3-phosphate. Reaction R02412. No gene is listed for this step.
(6) Shikimate 3-phosphate <=> 5-O-(1-Carboxyvinyl)-3-phosphoshikimate. Reaction R03460. No gene is listed for this step.
(7) 5-O-(1-Carboxyvinyl)-3-phosphoshikimate <=> Chorismate. 5-O-(1-Carboxyvinyl)-3-phosphoshikimate <=> Chorismate + Orthophosphate (R01714, EC 4.2.3.5). Catalysed by chorismate synthase: aroC (RAH42_01405).

C10-C20 isoprenoid biosynthesis, bacteria (module M00364, partly present):
(1) Dimethylallyl diphosphate + Isopentenyl diphosphate <=> Geranyl diphosphate. Dimethylallyl diphosphate + Isopentenyl diphosphate <=> Diphosphate + Geranyl diphosphate (R01658, EC 2.5.1.1). Catalysed by geranylgeranyl diphosphate synthase, type II: RAH42_06500.
(2) Geranyl diphosphate + Isopentenyl diphosphate <=> trans,trans-Farnesyl diphosphate. Geranyl diphosphate + Isopentenyl diphosphate <=> Diphosphate + trans,trans-Farnesyl diphosphate (R02003, EC 2.5.1.10). Catalysed by geranylgeranyl diphosphate synthase, type II: RAH42_06500.
(3) trans,trans-Farnesyl diphosphate + Isopentenyl diphosphate <=> Geranylgeranyl diphosphate. trans,trans-Farnesyl diphosphate + Isopentenyl diphosphate <=> Diphosphate + Geranylgeranyl diphosphate (R02061, EC 2.5.1.29). Catalysed by geranylgeranyl diphosphate synthase, type II: RAH42_06500.

Further reactions:
Acetyl-CoA <=> Acetoacetyl-CoA. 2 Acetyl-CoA <=> CoA + Acetoacetyl-CoA (R00238, EC 2.3.1.9). Catalysed by acetyl-CoA C-acetyltransferase: RAH42_12325.
(R)-2,3-Dihydroxy-3-methylbutanoate <=> 3-Methyl-2-oxobutanoic acid. (R)-2,3-Dihydroxy-3-methylbutanoate <=> 3-Methyl-2-oxobutanoic acid + H2O (R04441, EC 4.2.1.9). Catalysed by dihydroxy-acid dehydratase: ilvD (RAH42_03705).
(R)-2,3-Dihydroxy-3-methylpentanoate <=> (S)-3-Methyl-2-oxopentanoic acid. (R)-2,3-Dihydroxy-3-methylpentanoate <=> (S)-3-Methyl-2-oxopentanoic acid + H2O (R05070, EC 4.2.1.9). Catalysed by dihydroxy-acid dehydratase: ilvD.
2-Phosphoglycolate <=> Glycolate. 2-Phosphoglycolate + H2O <=> Glycolate + Orthophosphate (R01334, EC 3.1.3.18). Catalysed by phosphoglycolate phosphatase: RAH42_07720, RAH42_11830.
Glyoxylate + L-Glutamate <=> 2-Oxoglutarate + Glycine. Glycine + 2-Oxoglutarate <=> Glyoxylate + L-Glutamate (R00372, EC 2.6.1.-). Catalysed by 2-aminoadipate transaminase: RAH42_00005, RAH42_03645, RAH42_10985, RAH42_12785.
Glycine <=> L-Serine. 5,10-Methylenetetrahydrofolate + Glycine + H2O <=> Tetrahydrofolate + L-Serine (R00945, EC 2.1.2.1). Catalysed by glycine hydroxymethyltransferase: glyA (RAH42_01985), glyA (RAH42_02565).
Glycine <=> Ammonia. Glycine + Tetrahydrofolate + NAD+ <=> 5,10-Methylenetetrahydrofolate + Ammonia + CO2 + NADH + H+ (R01221, EC 1.4.1.27). Catalysed by glycine cleavage system P protein (glycine dehydrogenase) subunit 1: gcvPA (RAH42_01920), gcvPA (RAH42_02115); glycine cleavage system P protein (glycine dehydrogenase) subunit 2: gcvPB (RAH42_01925), gcvPB (RAH42_02120); dihydrolipoyl dehydrogenase: RAH42_02125, lpdA (RAH42_08435); glycine cleavage system T protein (aminomethyltransferase): gcvT (RAH42_02105); glycine cleavage system H protein: gcvH (RAH42_02110).
3,4-Dihydroxy-L-phenylalanine <=> 4,5-seco-Dopa. 3,4-Dihydroxy-L-phenylalanine + Oxygen <=> 4,5-seco-Dopa (R08836, EC 1.13.11.-). Catalysed by 4,5-DOPA dioxygenase extradiol: ygiD (RAH42_01570).
D-Mannose 6-phosphate <=> D-Mannose 1-phosphate (R01818, EC 5.4.2.8). Catalysed by phosphomannomutase / phosphoglucomutase: RAH42_08260.
Uroporphyrinogen III <=> Precorrin 2. 2 S-Adenosyl-L-methionine + Uroporphyrinogen III <=> 2 S-Adenosyl-L-homocysteine + Precorrin 2 (R03194, EC 2.1.1.107). Catalysed by uroporphyrinogen III methyltransferase / synthase: cobA.
Anthraniloyl-CoA <=> 2-Methylquinolin-4-ol. Anthraniloyl-CoA + 2 Malonyl-CoA <=> 2-Methylquinolin-4-ol + 3 CO2 + 3 CoA (R12049, EC 2.3.1.-). Catalysed by acyl carrier protein: acpP (RAH42_08165).
L-Methionine <=> S-Adenosyl-L-methionine. Orthophosphate + Diphosphate + S-Adenosyl-L-methionine <=> ATP + L-Methionine + H2O (R00177, EC 2.5.1.6). Catalysed by S-adenosylmethionine synthetase: metK (RAH42_06135).
N-[(2S)-2-Amino-2-carboxyethyl]-L-glutamate <=> L-2,3-Diaminopropanoate. N-[(2S)-2-Amino-2-carboxyethyl]-L-glutamate + NAD+ + H2O <=> 2-Oxoglutarate + L-2,3-Diaminopropanoate + NADH + H+ (R11655, EC 1.5.1.51). Catalysed by N-[(2S)-2-amino-2-carboxyethyl]-L-glutamate dehydrogenase: RAH42_12000.
Citrate <=> cis-Aconitate. Citrate <=> cis-Aconitate + H2O (R01325, EC 4.2.1.3). Catalysed by aconitate hydratase: RAH42_12470.
cis-Aconitate <=> Isocitrate. Isocitrate <=> cis-Aconitate + H2O (R01900, EC 4.2.1.3). Catalysed by aconitate hydratase: RAH42_12470.
3-Methyl-2-oxobutanoic acid <=> 2-Dehydropantoate. 5,10-Methylenetetrahydrofolate + 3-Methyl-2-oxobutanoic acid + H2O <=> Tetrahydrofolate + 2-Dehydropantoate (R01226, EC 2.1.2.11). Catalysed by 3-methyl-2-oxobutanoate hydroxymethyltransferase: panB (RAH42_10310).
2-Dehydropantoate <=> (R)-Pantoate. (R)-Pantoate + NADP+ <=> 2-Dehydropantoate + NADPH + H+ (R02472, EC 1.1.1.169). Catalysed by 2-dehydropantoate 2-reductase: RAH42_02910, RAH42_10300.
O-Phospho-L-homoserine <=> L-Threonine. O-Phospho-L-homoserine + H2O <=> L-Threonine + Orthophosphate (R01466, EC 4.2.3.1). Catalysed by threonine synthase: RAH42_01450, thrC (RAH42_02510), thrC (RAH42_05030).
D-Glucose 1-phosphate <=> dTDP-glucose. dTTP + D-Glucose 1-phosphate <=> Diphosphate + dTDP-glucose (R02328, EC 2.7.7.24). Catalysed by glucose-1-phosphate thymidylyltransferase: rfbA (RAH42_04880), rfbA (RAH42_07155).
dTDP-4-oxo-6-deoxy-D-glucose <=> dTDP-4-dehydro-beta-L-rhamnose (R06514, EC 5.1.3.13). Catalysed by dTDP-4-dehydrorhamnose 3,5-epimerase: rfbC (RAH42_07170), RAH42_07195.
Chorismate <=> Prephenate (R01715, EC 5.4.99.5). Catalysed by chorismate mutase / prephenate dehydratase: RAH42_01400.
Prephenate <=> Phenylpyruvate. Prephenate <=> Phenylpyruvate + H2O + CO2 (R01373, EC 4.2.1.51). Catalysed by chorismate mutase / prephenate dehydratase: RAH42_01400.
Phenylpyruvate <=> L-Phenylalanine. L-Phenylalanine + 2-Oxoglutarate <=> Phenylpyruvate + L-Glutamate (R00694, EC 2.6.1.1, 2.6.1.9). Catalysed by aspartate aminotransferase: RAH42_00435, RAH42_02875, RAH42_03685, RAH42_07545; histidinol-phosphate aminotransferase: hisC.
alpha-Isopropylmalate <=> 2-Isopropylmaleate. alpha-Isopropylmalate <=> 2-Isopropylmaleate + H2O (R03968, EC 4.2.1.33). Catalysed by 3-isopropylmalate/(R)-2-methylmalate dehydratase large subunit: RAH42_03800, RAH42_10175; 3-isopropylmalate/(R)-2-methylmalate dehydratase small subunit: leuD (RAH42_03795), RAH42_10170.
(2R,3S)-3-Isopropylmalate <=> 2-Isopropylmaleate. (2R,3S)-3-Isopropylmalate <=> 2-Isopropylmaleate + H2O (R04001, EC 4.2.1.33). Catalysed by 3-isopropylmalate/(R)-2-methylmalate dehydratase large subunit: RAH42_03800, RAH42_10175; 3-isopropylmalate/(R)-2-methylmalate dehydratase small subunit: leuD, RAH42_10170.
L-Arogenate <=> L-Phenylalanine. L-Arogenate <=> L-Phenylalanine + H2O + CO2 (R00691, EC 4.2.1.51). Catalysed by chorismate mutase / prephenate dehydratase: RAH42_01400.
L-Lysine <=> Cadaverine. L-Lysine <=> Cadaverine + CO2 (R00462, EC 4.1.1.18). Catalysed by lysine decarboxylase: ldcC (RAH42_04980).
